One subsystem of META-1 (Salb-GEM), a genome-scale metabolic model of Streptomyces albus J1074: 4 reactions and 5 genes.

reaction | equation | compartment | EC | gene rule | PMID
histidase | L-histidine → ammonium + urocanate | system | 4.3.1.3 | AGI90364.1 | -
urocanase | urocanate + H2O → 4-imidazolone-5-propanoate | system | 4.2.1.49 | AGI88988.1 | -
imidazolone-5-propionate hydrolase;imidazole propionase;imidazolonepropionase | 4-imidazolone-5-propanoate + H2O → N-formimino-L-glutamate | system | 3.5.2.7 | AGI88346.1 | 16990261
methenyl tetrahydrofolate cyclohydrolase;methenyltetrahydrofolate cyclohydrolase;5,10-methenyltetrahydrofolate 5-hydrolase (decyclizing);5,10-methenyl-tetrahydropteroyl-[gamma-Glu] 5-hydrolase (decyclizing) | 5-10-METHENYL-THF-GLU-N + H2O ⇌ FORMYL-THF-GLU-N + H+ | system | 3.5.4.9 | AGI90207.1 or AGI91573.1 | -

Genes: AGI88346.1, AGI90364.1, AGI88988.1, AGI90207.1, AGI91573.1

Subsystem: L-histidine degradation III